One subsystem of AGORA2 Campylobacter coli 2680, a genome-scale metabolic model of Campylobacter coli 2680, version 2.01: 15 reactions and 9 genes.

1. Gamma-Coniceine reductase
   gamma-Coniceine + Nicotinamide adenine dinucleotide phosphate - reduced ⇌ Coniine + Nicotinamide adenine dinucleotide phosphate  (cytosol)
   Genes: FOC43_RS00105 [WP_002779346.1]

2. hydroxycinnamoyl-CoA:anthocyanidin 3,5-diglucoside 5-O-glucoside-6-O-hydroxycinnamoyltransferase
   Caffeoyl-CoA + Pelargonidin 3,5-di-beta-D-glucoside ⇌ Coenzyme A + proton + Pelargonidin 3-glucoside 5-caffeoylglucoside  (cytosol)
   Genes: CCO111_RS04945

3. hydroxycinnamoyl-CoA:anthocyanidin 3,5-diglucoside 5-O-glucoside-6-O-hydroxycinnamoyltransferase
   Caffeoyl-CoA + Delphinidin 3,5-diglucoside ⇌ Coenzyme A + Delphinidin 3-glucoside 5-caffoyl-glucoside + proton  (cytosol)
   Genes: CCO111_RS04945

4. hydroxycinnamoyl-CoA:anthocyanidin 3,5-diglucoside 5-O-glucoside-6-O-hydroxycinnamoyltransferase
   4-coumaroyl-CoA(4-) + Pelargonidin 3,5-di-beta-D-glucoside ⇌ Pelargonidin 3-O-beta-D-glucoside 5-O-(6-coumaroyl-beta-D-glucoside) + Coenzyme A  (cytosol)
   Genes: CCO111_RS04945

5. hydroxycinnamoyl-CoA:anthocyanidin 3,5-diglucoside 5-O-glucoside-6-O-hydroxycinnamoyltransferase
   4-coumaroyl-CoA(4-) + Delphinidin 3,5-diglucoside ⇌ Delphinidin 3-O-beta-D-glucoside 5-O-(6-coumaroyl-beta-D-glucoside) + Coenzyme A  (cytosol)
   Genes: CCO111_RS04945

6. hydroxycinnamoyl-CoA:anthocyanidin 3,5-diglucoside 5-O-glucoside-6-O-hydroxycinnamoyltransferase
   Caffeoyl-CoA + Cyanin ⇌ Cyanidin 3-glucoside 5-caffeoylglucoside + Coenzyme A + proton  (cytosol)
   Genes: CCO111_RS04945

7. hydroxycinnamoyl-CoA:anthocyanidin 3,5-diglucoside 5-O-glucoside-6-O-hydroxycinnamoyltransferase
   4-coumaroyl-CoA(4-) + Cyanin ⇌ Cyanidin 3-O-beta-D-glucoside 5-O-(6-coumaroyl-beta-D-glucoside) + Coenzyme A  (cytosol)
   Genes: CCO111_RS04945

8. Malonyl-CoA:anthranilate N-malonyltransferase
   anthranilate + Malonyl-CoA ⇌ Coenzyme A + N-Malonylanthranilate  (cytosol)
   Genes: CCO111_RS03415

9. S-adenosyl-L-methionine:16-methoxy-2,3-dihydro-3-hydroxytabersonine N-methyltransferase
   16-Methoxy-2,3-dihydro-3-hydroxytabersonine + S-Adenosyl-L-methionine ⇌ S-Adenosyl-L-homocysteine + Deacetoxyvindoline + proton  (cytosol)
   Genes: WP_002791309.1 or CCO111_RS08255

10. S-Adenosyl-L-methionine:5,7,4-trihydroxyflavone 4-O-methyltransferase
   S-Adenosyl-L-methionine + Apigenin ⇌ Acacetin + S-Adenosyl-L-homocysteine + proton  (cytosol)
   Genes: CCO111_RS02180

11. (R)-mandelate:NAD+ 2-oxidoreductase
   Nicotinamide adenine dinucleotide + (R)-Mandelate ⇌ Benzoylformate + proton + Nicotinamide adenine dinucleotide - reduced  (cytosol)
   Genes: CCO111_RS07130 or FOC43_RS02545 [WP_002779054.1]

12. (R)-(+)-Citronellal:NAD+ Oxidoreductase
   Water + Nicotinamide adenine dinucleotide + (R)-(+)-Citronellal ⇌ Citronellate + 2 proton + Nicotinamide adenine dinucleotide - reduced  (cytosol)
   Genes: CCO111_RS07130 or FOC43_RS02545 [WP_002779054.1]

13. (S)-(-)-Citronellal:NAD+ Oxidoreductase
   Water + Nicotinamide adenine dinucleotide + (S)-3,7-Dimethyloct-6-enal ⇌ Citronellate + 2 proton + Nicotinamide adenine dinucleotide - reduced  (cytosol)
   Genes: CCO111_RS07130 or FOC43_RS02545 [WP_002779054.1]

14. violaxanthin-neoxanthin isomerase (epoxide-opening)
   Violaxanthin ⇌ Neoxanthin  (cytosol)
   Genes: FOC43_RS02670 [WP_002790467.1]

15. violaxanthin-neoxanthin isomerase (epoxide-opening)
   9-cis-Neoxanthin ⇌ 9-cis-Violaxanthin  (cytosol)
   Genes: FOC43_RS02670 [WP_002790467.1]

Genes: FOC43_RS00105, CCO111_RS04945, CCO111_RS03415, WP_002791309.1, CCO111_RS08255, CCO111_RS07130, FOC43_RS02545, CCO111_RS02180, FOC43_RS02670

Subsystem: Flavonoid, isoflavonoid, and polyphenol metabolism